The Consensus Genome-Scale Metabolic Model of Yeast (SystemsBioinformatics/pub-data): Fatty acid elongation
Organism: Saccharomyces cerevisiae S288C
41 reactions and 8 genes.

1. peroxisomal acyl-CoA thioesterase (r_0844), EC 3.1.2.2
   decanoyl-CoA + H2O → CoA + decanoate + H+  (peroxisome)
   Genes: TES1 [YJR019C]
   MetaNetX MNXR122908

2. peroxisomal acyl-CoA thioesterase (PTE11x), EC 3.1.2.2
   H2O + lauroyl-CoA → CoA + H+ + laurate  (peroxisome)
   Genes: TES1 [YJR019C]
   MetaNetX MNXR122907

3. peroxisomal acyl-CoA thioesterase (PTE2x), EC 3.1.2.2
   H2O + palmitoyl-CoA → CoA + H+ + palmitate  (peroxisome)
   Genes: TES1 [YJR019C]
   KEGG R01274; MetaNetX MNXR99131

4. peroxisomal acyl-CoA thioesterase (PTE7x), EC 3.1.2.2
   H2O + myristoyl-CoA → CoA + H+ + myristate  (peroxisome)
   Genes: TES1 [YJR019C]
   MetaNetX MNXR122906

5. peroxisomal acyl-CoA thioesterase (PTE8x), EC 3.1.2.2
   H2O + stearoyl-CoA → CoA + H+ + stearate  (peroxisome)
   Genes: TES1 [YJR019C]
   KEGG R08174; MetaNetX MNXR99133

6. peroxisomal acyl-CoA thioesterase (PTE9x), EC 3.1.2.2
   H2O + octanoyl-CoA → CoA + H+ + octanoate  (peroxisome)
   Genes: TES1 [YJR019C]
   MetaNetX MNXR99140

7. enoyl-ACP reductase (butanoyl-ACP) (r_2151), EC 1.3.1.104
   H+ + NADPH + trans-but-2-enoyl-ACP → NADP(+) + butanoyl-ACP  (mitochondrion)
   Genes: ETR1 [YBR026C]

8. enoyl-ACP reductase (hexanoyl-ACP) (r_2152), EC 1.3.1.104
   H+ + NADPH + trans-hex-2-enoyl-ACP → NADP(+) + hexanoyl-ACP  (mitochondrion)
   Genes: ETR1 [YBR026C]

9. enoyl-ACP reductase (octanoyl-ACP) (r_2153), EC 1.3.1.104
   H+ + NADPH + trans-oct-2-enoyl-ACP → NADP(+) + octanoyl-ACP  (mitochondrion)
   Genes: ETR1 [YBR026C]

10. elongase I (3-oxotetradecanoyl-CoA) (r_2154), EC 2.3.1.199
   lauroyl-CoA + malonyl-CoA + H+ → CO2 + CoA + 3-oxotetradecanoyl-CoA  (endoplasmic reticulum membrane)
   Genes: ELO1 [YJL196C]
   MetaNetX MNXR122920

11. B-ketoacyl-CoA reductase ((S)-3-hydroxytetradecanoyl-CoA) (r_2161), EC 1.1.1.330
   H+ + 3-oxotetradecanoyl-CoA + NADPH → NADP(+) + (S)-3-hydroxytetradecanoyl-CoA  (endoplasmic reticulum membrane)
   Genes: IFA38 [YBR159W]

12. B-hydroxyacyl-CoA dehydratase (trans-tetradec-2-enoyl-CoA) (r_2168), EC 4.2.1.134
   (S)-3-hydroxytetradecanoyl-CoA ⇌ H2O + trans-tetradec-2-enoyl-CoA  (endoplasmic reticulum membrane)
   Genes: PHS1 [YJL097W]
   KEGG R04740; MetaNetX MNXR97891

13. trans-2-enoyl-CoA reductase (n-C14:0CoA) (r_2175), EC 1.3.1.93
   H+ + NADPH + trans-tetradec-2-enoyl-CoA → myristoyl-CoA + NADP(+)  (endoplasmic reticulum membrane)
   Genes: TSC13 [YDL015C]
   KEGG R03989; MetaNetX MNXR95374

14. elongase I (3-oxopalmitoyl-CoA) (r_2155), EC 2.3.1.199
   malonyl-CoA + H+ + myristoyl-CoA → CO2 + CoA + 3-oxopalmitoyl-CoA  (endoplasmic reticulum membrane)
   Genes: ELO1 [YJL196C]
   MetaNetX MNXR122921

15. B-ketoacyl-CoA reductase ((S)-3-hydroxypalmitoyl-CoA) (r_2162), EC 1.1.1.330
   H+ + 3-oxopalmitoyl-CoA + NADPH → NADP(+) + (S)-3-hydroxypalmitoyl-CoA  (endoplasmic reticulum membrane)
   Genes: IFA38 [YBR159W]

16. B-hydroxyacyl-CoA dehydratase (trans-hexadec-2-enoyl-CoA) (r_2169), EC 4.2.1.134
   (S)-3-hydroxypalmitoyl-CoA ⇌ H2O + trans-hexadec-2-enoyl-CoA  (endoplasmic reticulum membrane)
   Genes: PHS1 [YJL097W]

17. trans-2-enoyl-CoA reductase (n-C16:0CoA) (r_2176), EC 1.3.1.93
   H+ + NADPH + trans-hexadec-2-enoyl-CoA → palmitoyl-CoA + NADP(+)  (endoplasmic reticulum membrane)
   Genes: TSC13 [YDL015C]

18. elongase II (3-oxooctadecanoyl-CoA) (r_2156), EC 2.3.1.199
   malonyl-CoA + H+ + palmitoyl-CoA → CO2 + CoA + 3-oxooctadecanoyl-CoA  (endoplasmic reticulum membrane)
   Genes: ELO2 [YCR034W]
   KEGG R07758; MetaNetX MNXR94939

19. B-ketoacyl-CoA reductase (3-hydroxyoctadecanoyl-CoA) (r_2163), EC 1.1.1.330
   H+ + 3-oxooctadecanoyl-CoA + NADPH → NADP(+) + 3-hydroxyoctadecanoyl-CoA  (endoplasmic reticulum membrane)
   Genes: IFA38 [YBR159W]
   KEGG R07759; MetaNetX MNXR103465

20. B-hydroxyacyl-CoA dehydratase (trans-octadec-2-enoyl-CoA) (r_2170), EC 4.2.1.134
   3-hydroxyoctadecanoyl-CoA ⇌ H2O + trans-octadec-2-enoyl-CoA  (endoplasmic reticulum membrane)
   Genes: PHS1 [YJL097W]
   KEGG R07760; MetaNetX MNXR103466

21. trans-2-enoyl-CoA reductase (n-C18:0CoA) (r_2177), EC 1.3.1.93
   H+ + NADPH + trans-octadec-2-enoyl-CoA → stearoyl-CoA + NADP(+)  (endoplasmic reticulum membrane)
   Genes: TSC13 [YDL015C]
   KEGG R07761; MetaNetX MNXR97895

22. elongase II or III (3-oxoicosanoyl-CoA) (r_2157), EC 2.3.1.199
   malonyl-CoA + H+ + stearoyl-CoA → CO2 + CoA + 3-oxoicosanoyl-CoA  (endoplasmic reticulum membrane)
   Genes: ELO2 [YCR034W] or ELO3 [YLR372W]
   MetaNetX MNXR103450

23. B-ketoacyl-CoA reductase (3-hydroxyicosanoyl-CoA) (r_2164), EC 1.1.1.330
   H+ + 3-oxoicosanoyl-CoA + NADPH → NADP(+) + 3-hydroxyicosanoyl-CoA  (endoplasmic reticulum membrane)
   Genes: IFA38 [YBR159W]
   MetaNetX MNXR103451

24. B-hydroxyacyl-CoA dehydratase (trans-icos-2-enoyl-CoA) (r_2171), EC 4.2.1.134
   3-hydroxyicosanoyl-CoA ⇌ H2O + trans-icos-2-enoyl-CoA  (endoplasmic reticulum membrane)
   Genes: PHS1 [YJL097W]

25. trans-2-enoyl-CoA reductase (n-C20:0CoA) (r_2178), EC 1.3.1.93
   H+ + NADPH + trans-icos-2-enoyl-CoA → icosanoyl-CoA + NADP(+)  (endoplasmic reticulum membrane)
   Genes: TSC13 [YDL015C]

26. elongase II or III (3-oxodocosanoyl-CoA) (r_2158), EC 2.3.1.199
   malonyl-CoA + H+ + icosanoyl-CoA → CO2 + CoA + 3-oxodocosanoyl-CoA  (endoplasmic reticulum membrane)
   Genes: ELO2 [YCR034W] or ELO3 [YLR372W]

27. B-ketoacyl-CoA reductase (3-hydroxydocosanoyl-CoA) (r_2165), EC 1.1.1.330
   H+ + 3-oxodocosanoyl-CoA + NADPH → NADP(+) + 3-hydroxydocosanoyl-CoA  (endoplasmic reticulum membrane)
   Genes: IFA38 [YBR159W]
   MetaNetX MNXR103455

28. B-hydroxyacyl-CoA dehydratase (trans-docos-2-enoyl-CoA) (r_2172), EC 4.2.1.134
   3-hydroxydocosanoyl-CoA ⇌ H2O + trans-docos-2-enoyl-CoA  (endoplasmic reticulum membrane)
   Genes: PHS1 [YJL097W]

29. trans-2-enoyl-CoA reductase (n-C22:0CoA) (r_2179), EC 1.3.1.93
   H+ + NADPH + trans-docos-2-enoyl-CoA → docosanoyl-CoA + NADP(+)  (endoplasmic reticulum membrane)
   Genes: TSC13 [YDL015C]

30. elongase II or III (3-oxotetracosanoyl-CoA) (r_2159), EC 2.3.1.199
   malonyl-CoA + H+ + docosanoyl-CoA → CO2 + CoA + 3-oxotetracosanoyl-CoA  (endoplasmic reticulum membrane)
   Genes: ELO2 [YCR034W] or ELO3 [YLR372W]

31. B-ketoacyl-CoA reductase (3-hydroxytetracosanoyl-CoA) (r_2166), EC 1.1.1.330
   H+ + 3-oxotetracosanoyl-CoA + NADPH → NADP(+) + 3-hydroxytetracosanoyl-CoA  (endoplasmic reticulum membrane)
   Genes: IFA38 [YBR159W]
   MetaNetX MNXR118005
   Note: NOTES: MetaNetX ID curated (PR #220)

32. B-hydroxyacyl-CoA dehydratase (trans-tetracos-2-enoyl-CoA) (r_2173), EC 4.2.1.134
   3-hydroxytetracosanoyl-CoA ⇌ H2O + trans-tetracos-2-enoyl-CoA  (endoplasmic reticulum membrane)
   Genes: PHS1 [YJL097W]
   MetaNetX MNXR118009
   Note: NOTES: MetaNetX ID curated (PR #220)

33. trans-2-enoyl-CoA reductase (n-C24:0CoA) (r_2180), EC 1.3.1.93
   H+ + NADPH + trans-tetracos-2-enoyl-CoA → tetracosanoyl-CoA + NADP(+)  (endoplasmic reticulum membrane)
   Genes: TSC13 [YDL015C]

34. elongase III (3-oxohexacosanoyl-CoA) (r_2160), EC 2.3.1.199
   malonyl-CoA + H+ + tetracosanoyl-CoA → CO2 + CoA + 3-oxohexacosanoyl-CoA  (endoplasmic reticulum membrane)
   Genes: ELO3 [YLR372W]
   MetaNetX MNXR118002

35. B-ketoacyl-CoA reductase ((S)-3-hydroxyhexacosanoyl-CoA) (r_2167), EC 1.1.1.330
   H+ + 3-oxohexacosanoyl-CoA + NADPH → NADP(+) + (S)-3-hydroxyhexacosanoyl-CoA  (endoplasmic reticulum membrane)
   Genes: IFA38 [YBR159W]

36. B-hydroxyacyl-CoA dehydratase (trans-hexacos-2-enoyl-CoA) (r_2174), EC 4.2.1.134
   (S)-3-hydroxyhexacosanoyl-CoA ⇌ H2O + trans-hexacos-2-enoyl-CoA  (endoplasmic reticulum membrane)
   Genes: PHS1 [YJL097W]

37. trans-2-enoyl-CoA reductase (n-C26:0CoA) (r_2181), EC 1.3.1.93
   H+ + NADPH + trans-hexacos-2-enoyl-CoA → NADP(+) + hexacosanoyl-CoA  (endoplasmic reticulum membrane)
   Genes: TSC13 [YDL015C]
   MetaNetX MNXR118013

38. peroxisomal acyl-CoA thioesterase (4:0) (r_2232), EC 3.1.2.2
   H2O + butanoyl-CoA → CoA + 5 H+ + butyrate  (peroxisome)
   Genes: TES1 [YJR019C]
   Note: NOTES: model.S(608,926) curated (PR #222)

39. peroxisomal acyl-CoA thioesterase (6:0) (HXCOAx), EC 3.1.2.2
   H2O + hexanoyl-CoA → CoA + 5 H+ + hexanoate  (peroxisome)
   Genes: TES1 [YJR019C]
   MetaNetX MNXR127520
   Note: NOTES: model.S(608,927) curated (PR #222)

40. peroxisomal acyl-CoA thioesterase (16:1) (r_2234), EC 3.1.2.2
   H2O + palmitoleoyl-CoA(4-) → CoA + H+ + palmitoleate  (peroxisome)
   Genes: TES1 [YJR019C]
   MetaNetX MNXR116444

41. peroxisomal acyl-CoA thioesterase (18:1) (r_2235), EC 3.1.2.2
   H2O + oleoyl-CoA → CoA + H+ + oleate  (peroxisome)
   Genes: TES1 [YJR019C]
   KEGG R08176; MetaNetX MNXR111750